AGORA2 Clostridioides difficile QCD 76w55: Glycine, serine, alanine, and threonine metabolism
Organism: Clostridioides difficile QCD 76w55
18 reactions and 30 genes.

1. aspartate kinase, irreversible
   L-aspartate + ATP -> 4-Phospho-L-aspartate + ADP  (cytosol)
   Genes: 479832.7.1626.peg or 479832.7.854.peg

2. aspartate-semialdehyde dehydrogenase, EC 1.2.1.11
   L-Aspartate 4-semialdehyde + NADP+ + phosphate <-> 4-Phospho-L-aspartate + H+ + NADPH  (cytosol)
   Genes: 479832.7.2852_2.peg

3. choline dehydrogenase, EC 1.1.1.-, 1.1.1.1
   Choline + NAD+ -> betaine aldehyde + H+ + NADH  (cytosol)
   Genes: UAA_RS0217370 or UAA_RS0213665 or WP_009893327.1 or UAA_RS0216655 or WP_003440005.1 or WP_009888114.1 or UAA_RS0203555 or UAA_RS0216855

4. homoserine dehydrogenase (NADH), EC 1.1.1.3
   L-homoserine + NAD+ <-> L-Aspartate 4-semialdehyde + H+ + NADH  (cytosol)
   Genes: 479832.7.1192.peg or 479832.7.683.peg

5. homoserine dehydrogenase (NADPH), EC 1.1.1.3
   L-homoserine + NADP+ <-> L-Aspartate 4-semialdehyde + H+ + NADPH  (cytosol)
   Genes: 479832.7.1192.peg or 479832.7.683.peg

6. homoserine kinase, EC 2.7.1.39
   ATP + L-homoserine -> ADP + H+ + O-phosphonato-L-homoserine(2-)  (cytosol)
   Genes: 479832.7.1696_6.peg

7. Threonine Synthase, EC 4.2.3.1
   H2O + O-phosphonato-L-homoserine(2-) -> phosphate + L-threonine  (cytosol)
   Genes: 479832.7.1695.peg

8. Threonine aldolase
   L-threonine -> Acetaldehyde + Glycine  (cytosol)
   Genes: 479832.7.2165.peg

9. glycine-cleavage complex, EC 1.4.4.2
   Glycine + H+ + Lipoylprotein -> S-Aminomethyldihydrolipoylprotein + CO2  (cytosol)
   Genes: UAA_RS0210445 or UAA_RS21125

10. glycine cleavage complex, EC 2.1.2.10
   S-Aminomethyldihydrolipoylprotein + 5,6,7,8-Tetrahydrofolate -> Dihydrolipolprotein + 5,10-Methylenetetrahydrofolate + Ammonium  (cytosol)
   Genes: (UAA_RS0205680 and unknown gene) or (UAA_RS0202900 or purN [WP_003436064.1])

11. glycine-cleavage complex, EC 1.8.1.4
   Dihydrolipolprotein + NAD+ -> H+ + Lipoylprotein + NADH  (cytosol)
   Genes: UAA_RS0205650 or (unknown gene and UAA_RS0205680) or (UAA_RS0205680 and UAA_RS0210445 and UAA_RS21125)

12. L-threonine dehydrogenase, EC 1.1.1.103
   NAD+ + L-threonine -> L-2-amino-3-oxobutanoic acid + H+ + NADH  (cytosol)
   Genes: 479832.7.1411.peg

13. L-Threonine Deaminase, EC 4.3.1.19
   L-threonine -> 2-Oxobutanoate + Ammonium  (cytosol)
   Genes: 479832.7.2091_2.peg

14. 2-Oxobutanoate Dehydrogenase, Cytosolic
   2-Oxobutanoate + CoA + NAD+ -> CO2 + NADH + Propanoyl-CoA  (cytosol)

15. Phosphoserine Transaminase, EC 2.6.1.52
   3-phosphonatooxypyruvate(3-) + L-glutamate -> 2-Oxoglutarate + O-Phospho-L-serine  (cytosol)
   Genes: 479832.7.2104_5.peg

16. Phosphoserine Phosphatase (L-Serine), EC 3.1.3.3
   H2O + O-Phospho-L-serine -> phosphate + L-serine  (cytosol)
   Genes: 479832.7.3538_4.peg or 479832.7.512_4.peg

17. glycine hydroxymethyltransferase
   L-serine + 5,6,7,8-Tetrahydrofolate -> Glycine + H2O + 5,10-Methylenetetrahydrofolate  (cytosol)
   Genes: 479832.7.2357.peg or 479832.7.2467.peg

18. serine-pyruvate aminotransferase, EC 2.6.1.51
   Pyruvate + L-serine <-> L-alanine + 3-hydroxypyruvate  (cytosol)
   Genes: unknown gene and UAA_RS0206655

Genes: 479832.7.2852_2.peg, 479832.7.1626.peg, 479832.7.854.peg, UAA_RS0217370, UAA_RS0213665, WP_009893327.1, UAA_RS0216655, WP_003440005.1, WP_009888114.1, UAA_RS0203555, UAA_RS0216855, UAA_RS0210445, UAA_RS21125, UAA_RS0205680, UAA_RS0202900, purN, UAA_RS0205650, 479832.7.2357.peg, 479832.7.2467.peg, 479832.7.1192.peg, 479832.7.683.peg, 479832.7.1696_6.peg, 479832.7.2104_5.peg, 479832.7.3538_4.peg, 479832.7.512_4.peg, UAA_RS0206655, 479832.7.2165.peg, 479832.7.1411.peg, 479832.7.2091_2.peg, 479832.7.1695.peg